Peptide metabolism in Streptococcus mutans TCI 400
Subsystem of AGORA2 Streptococcus mutans TCI 400, a genome-scale metabolic model of Streptococcus mutans TCI 400, version 2.01. It holds 18 reactions and 3 genes.

- L-alanyl-L-aspartate + H2O ⇌ L-alanine + L-aspartate in the cytosol. Hydrolysis of L-alanyl-L-aspartate (EC 3.4.11.23), encoded by (K3Y_RS0106860 or I6L88_RS01955 [WP_002264842.1]) or K3Y_RS0108095.
- L-alanyl-L-glutamine + H2O ⇌ L-alanine + L-glutamine in the cytosol. Hydrolysis of L-alanyl-L-glutamine (EC 3.4.11.23), encoded by (I6L88_RS01955 [WP_002264842.1] or K3Y_RS0106860) or K3Y_RS0108095.
- L-alanyl-L-glutamate + H2O ⇌ L-alanine + L-glutamate in the cytosol. Hydrolysis of L-alanyl-L-glutamate (EC 3.4.11.23), encoded by (I6L88_RS01955 [WP_002264842.1] or K3Y_RS0106860) or K3Y_RS0108095.
- L-alanylglycine + H2O ⇌ L-alanine + Glycine in the cytosol. Hydrolysis of L-alanylglycine (EC 3.4.11.23), encoded by (I6L88_RS01955 [WP_002264842.1] or K3Y_RS0106860) or K3Y_RS0108095.
- L-alanyl-L-histidine + H2O ⇌ L-alanine + L-histidine in the cytosol. Hydrolysis of L-alanyl-L-histidine (EC 3.4.11.23), encoded by (I6L88_RS01955 [WP_002264842.1] or K3Y_RS0106860) or K3Y_RS0108095.
- L-alanyl-L-leucine + H2O ⇌ L-alanine + L-leucine in the cytosol. Hydrolysis of L-alanyl-L-leucine (EC 3.4.11.23), encoded by (I6L88_RS01955 [WP_002264842.1] or K3Y_RS0106860) or K3Y_RS0108095.
- L-alanyl-L-threonine + H2O ⇌ L-alanine + L-threonine in the cytosol. Hydrolysis of L-alanyl-L-threonine (EC 3.4.11.23), encoded by (I6L88_RS01955 [WP_002264842.1] or K3Y_RS0106860) or K3Y_RS0108095.
- H2O + L-methionyl-L-alanine ⇌ L-alanine + L-methionine in the cytosol. Hydrolysis of L-methionyl-L-alanine (EC 3.4.11.23), encoded by (I6L88_RS01955 [WP_002264842.1] or K3Y_RS0106860) or K3Y_RS0108095.
- Glycyl-L-methionine + H2O ⇌ Glycine + L-methionine in the cytosol. Hydrolysis of Glycyl-L-methionine (EC 3.4.11.23), encoded by (K3Y_RS0106860 or I6L88_RS01955 [WP_002264842.1]) or K3Y_RS0108095.
- Glycyl-L-asparagine + H2O ⇌ L-asparagine + Glycine in the cytosol. Hydrolysis of Glycyl-L-asparagine (EC 3.4.11.23), encoded by (K3Y_RS0106860 or I6L88_RS01955 [WP_002264842.1]) or K3Y_RS0108095.
- Glycyl-L-aspartate + H2O ⇌ L-aspartate + Glycine in the cytosol. Hydrolysis of Glycyl-L-aspartate (EC 3.4.11.23), encoded by (K3Y_RS0106860 or I6L88_RS01955 [WP_002264842.1]) or K3Y_RS0108095.
- Glycyl-L-glutamine + H2O ⇌ L-glutamine + Glycine in the cytosol. Hydrolysis of Glycyl-L-glutamine (EC 3.4.11.23), encoded by (I6L88_RS01955 [WP_002264842.1] or K3Y_RS0106860) or K3Y_RS0108095.
- Glycyl-L-glutamate + H2O ⇌ L-glutamate + Glycine in the cytosol. Hydrolysis of Glycyl-L-glutamate (EC 3.4.11.23), encoded by (K3Y_RS0106860 or I6L88_RS01955 [WP_002264842.1]) or K3Y_RS0108095.
- Glycylleucine + H2O ⇌ Glycine + L-leucine in the cytosol. Hydrolysis of Glycylleucine (EC 3.4.11.2), encoded by (K3Y_RS0106860 or I6L88_RS01955 [WP_002264842.1]) or K3Y_RS0108095.
- Glycylphenylalanine + H2O ⇌ Glycine + L-phenylalanine in the cytosol. Hydrolysis of Glycylphenylalanine (EC 3.4.11.2), encoded by (I6L88_RS01955 [WP_002264842.1] or K3Y_RS0106860) or K3Y_RS0108095.
- Glycylproline + H2O ⇌ Glycine + L-proline in the cytosol. Hydrolysis of Prolylglycine (EC 3.4.13.18), encoded by (I6L88_RS01955 [WP_002264842.1] or K3Y_RS0106860) or K3Y_RS0108095.
- Glycyl-L-tyrosine + H2O ⇌ Glycine + L-tyrosine in the cytosol. Hydrolysis of Glycyl-L-tyrosine (EC 3.4.11.23), encoded by (I6L88_RS01955 [WP_002264842.1] or K3Y_RS0106860) or K3Y_RS0108095.
- Gly-Cys + H2O → L-cysteine + Glycine in the cytosol. Gly-Cys aminopeptidase, encoded by (I6L88_RS01955 [WP_002264842.1] or K3Y_RS0106860) or K3Y_RS0108095.